One subsystem of blankName (saracardoso/Metabolic_Models), a genome-scale metabolic model of Homo sapiens: 14 reactions and 4 genes.

reaction | equation | compartment | EC | gene rule | PMID
MAR07662 | biocytin + H2O → biotin + lysine | nucleus | 3.5.1.12 | BTD | -
MAR07663 | biocytin + H2O → biotin + lysine | extracellular | 3.5.1.12 | BTD | -
MAR07661 | biocytin + H2O → biotin + lysine | cytosol | 3.5.1.12 | BTD | -
MAR07668 | ATP + biotin + H+ → biotinyl-5-AMP + PPi | cytosol | 6.3.4.9, 6.3.4.10, 6.3.4.11, 6.3.4.15 | HLCS | -
MAR07670 | apoC-lys + biotinyl-5-AMP → AMP + apoC-lys_btn + H+ | cytosol | 6.3.4.9, 6.3.4.10, 6.3.4.11, 6.3.4.15 | HLCS | -
MAR07671 | apoC-lys_btn + H2O → MAM00185c + biocytin | cytosol | 3.4.-.- | - | -
MAR07669 | MAM00185c + lysine → apoC-lys + H+ + H2O | cytosol | - | - | -
MAR07672 | apoC-lys_btn + ATP + HCO3- → ADP + carboxybiotin-carboxyl-carrier + H+ + Pi | cytosol | 6.3.4.14 | ACACB or ACACA | - Closed in the default model.
MAR07673 | acetyl-CoA + carboxybiotin-carboxyl-carrier → apoC-lys_btn + malonyl-CoA | cytosol | 6.4.1.2 | ACACB or ACACA | - Closed in the default model.
Apocarboxylase Formation, Mitochondrial | lysine + MAM00185m → H+ + H2O + apoC-lys | mitochondria | - | - | -
Holocarboxylase Synthestase (Biotin Protein Ligase), Mitochondrial | apoC-lys + biotinyl-5-AMP → AMP + H+ + apoC-lys_btn | mitochondria | 3.5.1.12 | HLCS | -
Proteolysis of ApoC-Lys-Biotin, Mitochondrial | H2O + apoC-lys_btn → MAM00185m + biocytin | mitochondria | - | - | -
Biotinidase (Biotin), Mitochondrial | H2O + biocytin → lysine + biotin | mitochondria | 3.5.1.12 | BTD | 12459313, 15059618
Biotin-[Acetyl Coenzyme A-Carboxylase] Ligase, Mitochondrial | ATP + H+ + biotin → PPi + biotinyl-5-AMP | mitochondria | 6.3.4.15 | HLCS | 12459313, 7842009

Genes: BTD, HLCS, ACACB, ACACA

Subsystem: Biotin metabolism